Pathway: Degradation of aromatic compounds - Salicibibacter cibi
KEGG pathway scib01220
Organism: Salicibibacter cibi (Prokaryotes > Bacteria > Bacilli > Salicibibacter)
Projected from a reference pathway through KEGG orthologs, so not all of it need apply to this organism.
Class: Pathway map

[Reactions]
* Catechol => 2-Hydroxymuconate semialdehyde. Catechol + Oxygen <=> 2-Hydroxymuconate semialdehyde (R00816, EC 1.13.11.2). Catalysed by catechol 2,3-dioxygenase: HUG20_16525.
* 4-Methylcatechol => 2-Hydroxy-5-methyl-cis,cis-muconic semialdehyde. 4-Methylcatechol + Oxygen <=> 2-Hydroxy-5-methyl-cis,cis-muconic semialdehyde (R05295, EC 1.13.11.2). Catalysed by catechol 2,3-dioxygenase: HUG20_16525.
* 4-Methylbenzyl alcohol => p-Tolualdehyde. 4-Methylbenzyl alcohol + NAD+ <=> p-Tolualdehyde + NADH + H+ (R05282, EC 1.1.1.90). Catalysed by aryl-alcohol dehydrogenase: HUG20_10755.
* 2-Methylbenzyl alcohol => 2-Methylbenzaldehyde. 2-Methylbenzyl alcohol + NAD+ <=> 2-Methylbenzaldehyde + NADH + H+ (R05348, EC 1.1.1.90). Catalysed by aryl-alcohol dehydrogenase: HUG20_10755.
* 3-Methylbenzyl alcohol => 3-Methylbenzaldehyde. 3-Methylbenzyl alcohol + NAD+ <=> 3-Methylbenzaldehyde + NADH + H+ (R05347, EC 1.1.1.90). Catalysed by aryl-alcohol dehydrogenase: HUG20_10755.
* Benzyl alcohol => Benzaldehyde. Benzyl alcohol + NAD+ <=> Benzaldehyde + NADH + H+ (R01763, EC 1.1.1.90). Catalysed by aryl-alcohol dehydrogenase: HUG20_10755.
* 2,3-Dihydroxytoluene => 2-Hydroxy-6-keto-2,4-heptadienoate. 2,3-Dihydroxytoluene + Oxygen <=> 2-Hydroxy-6-keto-2,4-heptadienoate (R04089, EC 1.13.11.2). Catalysed by catechol 2,3-dioxygenase: HUG20_16525.
* Phenol => 4-Hydroxybenzoate. 4-Hydroxybenzoate <=> Phenol + CO2 (R01238, EC 4.1.1.61). Catalysed by flavin prenyltransferase: HUG20_08155, HUG20_14770.
* 3-Vinylcatechol => 2-Hydroxy-6-oxoocta-2,4,7-trienoate. 3-Vinylcatechol + Oxygen <=> 2-Hydroxy-6-oxoocta-2,4,7-trienoate (R05404, EC 1.13.11.2). Catalysed by catechol 2,3-dioxygenase: HUG20_16525.
* 1-Hydroxymethylnaphthalene => 1-Naphthaldehyde. 1-Hydroxymethylnaphthalene + NAD+ <=> 1-Naphthaldehyde + NADH + H+ (R06917, EC 1.1.1.1). Catalysed by S-(hydroxymethyl)glutathione dehydrogenase / alcohol dehydrogenase: HUG20_01585; alcohol dehydrogenase, propanol-preferring: adhP (HUG20_16890).
* (2-Naphthyl)methanol => 2-Naphthaldehyde. (2-Naphthyl)methanol + NAD+ <=> 2-Naphthaldehyde + NADH + H+ (R06927, EC 1.1.1.1). Catalysed by S-(hydroxymethyl)glutathione dehydrogenase / alcohol dehydrogenase: HUG20_01585; alcohol dehydrogenase, propanol-preferring: adhP.
